Pyrimidine catabolism in Enterococcus faecalis OG1RF ATCC 47077
Subsystem of AGORA2 Enterococcus faecalis OG1RF ATCC 47077, a genome-scale metabolic model of Enterococcus faecalis OG1RF ATCC 47077, version 2.01. It holds 14 reactions and 11 genes.

1. Cytosine Deaminase (CSND), EC 3.5.4.1
   cytosine + Water + proton → Ammonium + uracil  (cytosol)
   Genes: 474186.10.peg.825 or 474186.10.peg.274 or 474186.10.peg.262 or 474186.10.peg.826

2. Pyrimidine-Nucleoside Phosphorylase (Uracil) (PYNP2r), EC 2.4.2.2, 2.4.2.3
   hydrogenphosphate + Uridine ⇌ alpha-D-Ribose 1-phosphate + uracil  (cytosol)
   Genes: 474186.10.peg.118

3. pyrimidine nucleoside phosphorylase cytosine (PYNP1r), EC 2.4.2.2
   cytosine + alpha-D-Ribose 1-phosphate ⇌ Cytidine + hydrogenphosphate  (cytosol)
   Genes: 474186.10.peg.118

4. Cytidine Deaminase (CYTD), EC 3.5.4.5
   Cytidine + Water + proton → Ammonium + Uridine  (cytosol)
   Genes: 474186.10.peg.120

5. dCMP deaminase irreversible (DCMPDAi)
   dCMP + Water + proton → dUMP + Ammonium  (cytosol)
   Genes: 474186.10.peg.1849

6. 5-Nucleotidase (dUMP) (NTD1), EC 3.1.3.5, 3.1.3.89
   dUMP + Water → Deoxyuridine + hydrogenphosphate  (cytosol)
   Genes: 474186.10.peg.54

7. NAD dependent dihydoorotic acid dehydrogenase (DHORDnad)
   (S)-dihydroorotate + Nicotinamide adenine dinucleotide → proton + Nicotinamide adenine dinucleotide - reduced + Orotate  (cytosol)
   Genes: 474186.5.1385_11.peg or 474186.5.1386_10.peg

8. DUTP Diphosphatase (DUTPDP), EC 3.6.1.-, 3.6.1.23, 3.6.1.9
   dUTP + Water → dUMP + proton + Diphosphate  (cytosol)
   Genes: 474186.10.peg.36

9. 5-Methylcytosine aminohydrolase (MCSNAH1r), EC 3.5.4.1
   5-Methylcytosine + Water + proton → Ammonium + Thymine  (cytosol)
   Genes: 474186.10.peg.825 or 474186.10.peg.274 or 474186.10.peg.262 or 474186.10.peg.826

10. 5-Nucleotidase (UMP) (NTD2), EC 3.1.3.5
   Water + UMP → hydrogenphosphate + Uridine  (cytosol)
   Genes: 474186.10.peg.54

11. 5-Nucleotidase (dCMP) (NTD3), EC 3.1.3.5, 3.1.3.89
   dCMP + Water → Deoxycytidine + hydrogenphosphate  (cytosol)
   Genes: 474186.10.peg.54

12. Deoxycytidine Deaminase (DCYTD), EC 3.5.4.5
   Deoxycytidine + Water + proton → Deoxyuridine + Ammonium  (cytosol)
   Genes: 474186.10.peg.120

13. 5-Nucleotidase (CMP) (NTD4), EC 3.1.3.5, 3.1.3.91
   CMP + Water → Cytidine + hydrogenphosphate  (cytosol)
   Genes: 474186.10.peg.54

14. 5-Nucleotidase (dTMP) (NTD5), EC 3.1.3.35, 3.1.3.5, 3.1.3.89
   dTMP + Water → hydrogenphosphate + Thymidine  (cytosol)
   Genes: 474186.10.peg.54